Limosilactobacillus_mucosae_MAG_01__testmultiplegenomes.RAST.fbamodel (TheMEMOLab/SalmonMicrobialGenomeAtlas_SMGA): Pyrimidine metabolism
Organism: Limosilactobacillus mucosae
36 reactions and 10 genes.
The model file names no subsystems; reactions are grouped by the subsystem or pathway that their identifiers have in BiGG, VMH, KEGG or MetaCyc, so a group may be only a fragment of its pathway.

1. 2'-Deoxycytidine 5'-monophosphate phosphohydrolase, EC 3.1.3.-, 3.1.3.5
   H2O + dCMP -> Phosphate + Deoxycytidine  (cytosol_0)
   Genes: (Limosilactobacillus_mucosae_MAG_01__testmultiplegenomes.RAST.CDS.201 or Limosilactobacillus_mucosae_MAG_01__testmultiplegenomes.RAST.CDS.501) or Limosilactobacillus_mucosae_MAG_01__testmultiplegenomes.RAST.CDS.156

2. (S)-Dihydroorotate amidohydrolase, EC 3.5.2.3
   H2O + S-Dihydroorotate <-> H+ + N-Carbamoyl-L-aspartate  (cytosol_0)
   Genes: Limosilactobacillus_mucosae_MAG_01__testmultiplegenomes.RAST.CDS.424

3. Cytidine-5'-monophosphate phosphohydrolase, EC 3.1.3.5, 3.1.3.91
   H2O + CMP -> Phosphate + Cytidine  (cytosol_0)
   Genes: Limosilactobacillus_mucosae_MAG_01__testmultiplegenomes.RAST.CDS.501 or Limosilactobacillus_mucosae_MAG_01__testmultiplegenomes.RAST.CDS.201

4. dCTP:cytidine 5'-phosphotransferase, EC 2.7.1.48
   dCTP + Cytidine <-> CMP + H+ + dCDP  (cytosol_0)
   Genes: Limosilactobacillus_mucosae_MAG_01__testmultiplegenomes.RAST.CDS.13

5. dCTP:uridine 5'-phosphotransferase, EC 2.7.1.48
   Uridine + dCTP <-> H+ + UMP + dCDP  (cytosol_0)
   Genes: Limosilactobacillus_mucosae_MAG_01__testmultiplegenomes.RAST.CDS.13

6. dATP:uridine 5'-phosphotransferase, EC 2.7.1.48
   dATP + Uridine <-> H+ + UMP + dADP  (cytosol_0)
   Genes: Limosilactobacillus_mucosae_MAG_01__testmultiplegenomes.RAST.CDS.13

7. Uridine 5'-monophosphate phosphohydrolase, EC 3.1.3.5
   H2O + UMP -> Phosphate + Uridine  (cytosol_0)
   Genes: Limosilactobacillus_mucosae_MAG_01__testmultiplegenomes.RAST.CDS.501 or Limosilactobacillus_mucosae_MAG_01__testmultiplegenomes.RAST.CDS.201

8. dTTP:uridine 5'-phosphotransferase, EC 2.7.1.48
   Uridine + TTP -> H+ + UMP + dTDP  (cytosol_0)
   Genes: Limosilactobacillus_mucosae_MAG_01__testmultiplegenomes.RAST.CDS.13

9. dGTP:uridine 5'-phosphotransferase, EC 2.7.1.48
   dGTP + Uridine <-> H+ + UMP + dGDP  (cytosol_0)
   Genes: Limosilactobacillus_mucosae_MAG_01__testmultiplegenomes.RAST.CDS.13

10. ATP UMP phosphotransferase, EC 2.7.4.14, 2.7.4.22, 2.7.4.4
   ATP + H+ + UMP <-> ADP + UDP  (cytosol_0)
   Genes: Limosilactobacillus_mucosae_MAG_01__testmultiplegenomes.RAST.CDS.409

11. dUTP:uridine 5'-phosphotransferase, EC 2.7.1.48
   Uridine + dUTP <-> H+ + UMP + dUDP  (cytosol_0)
   Genes: Limosilactobacillus_mucosae_MAG_01__testmultiplegenomes.RAST.CDS.13

12. ITP:uridine 5'-phosphotransferase, EC 2.7.1.48
   ITP + Uridine <-> H+ + IDP + UMP  (cytosol_0)
   Genes: Limosilactobacillus_mucosae_MAG_01__testmultiplegenomes.RAST.CDS.13

13. ITP:cytidine 5'-phosphotransferase, EC 2.7.1.48
   ITP + Cytidine <-> CMP + H+ + IDP  (cytosol_0)
   Genes: Limosilactobacillus_mucosae_MAG_01__testmultiplegenomes.RAST.CDS.13

14. dUTP:cytidine 5'-phosphotransferase, EC 2.7.1.48
   dUTP + Cytidine <-> CMP + H+ + dUDP  (cytosol_0)
   Genes: Limosilactobacillus_mucosae_MAG_01__testmultiplegenomes.RAST.CDS.13

15. dGTP:cytidine 5'-phosphotransferase, EC 2.7.1.48
   dGTP + Cytidine <-> CMP + H+ + dGDP  (cytosol_0)
   Genes: Limosilactobacillus_mucosae_MAG_01__testmultiplegenomes.RAST.CDS.13

16. ATP dTDP phosphotransferase, EC 2.7.4.6
   ATP + dTDP -> ADP + TTP  (cytosol_0)
   Genes: unknown gene

17. dTTP:cytidine 5'-phosphotransferase, EC 2.7.1.48
   TTP + Cytidine -> CMP + H+ + dTDP  (cytosol_0)
   Genes: Limosilactobacillus_mucosae_MAG_01__testmultiplegenomes.RAST.CDS.13

18. UTP:uridine 5'-phosphotransferase, EC 2.7.1.48
   UTP + Uridine -> UDP + H+ + UMP  (cytosol_0)
   Genes: Limosilactobacillus_mucosae_MAG_01__testmultiplegenomes.RAST.CDS.13

19. GTP:uridine 5'-phosphotransferase, EC 2.7.1.48
   GTP + Uridine -> GDP + H+ + UMP  (cytosol_0)
   Genes: Limosilactobacillus_mucosae_MAG_01__testmultiplegenomes.RAST.CDS.13

20. ATP:uridine 5'-phosphotransferase, EC 2.7.1.48
   ATP + Uridine -> ADP + H+ + UMP  (cytosol_0)
   Genes: Limosilactobacillus_mucosae_MAG_01__testmultiplegenomes.RAST.CDS.13

21. dATP:cytidine 5'-phosphotransferase, EC 2.7.1.48
   dATP + Cytidine <-> CMP + H+ + dADP  (cytosol_0)
   Genes: Limosilactobacillus_mucosae_MAG_01__testmultiplegenomes.RAST.CDS.13

22. GTP:cytidine 5'-phosphotransferase, EC 2.7.1.-, 2.7.1.48
   GTP + Cytidine -> GDP + CMP + H+  (cytosol_0)
   Genes: Limosilactobacillus_mucosae_MAG_01__testmultiplegenomes.RAST.CDS.13

23. ATP:cytidine 5'-phosphotransferase, EC 2.7.1.-, 2.7.1.213, 2.7.1.48
   ATP + Cytidine -> ADP + CMP + H+  (cytosol_0)
   Genes: Limosilactobacillus_mucosae_MAG_01__testmultiplegenomes.RAST.CDS.13

24. UTP:cytidine 5'-phosphotransferase, EC 2.7.1.48
   UTP + Cytidine -> UDP + CMP + H+  (cytosol_0)
   Genes: Limosilactobacillus_mucosae_MAG_01__testmultiplegenomes.RAST.CDS.13

25. UMP diphosphate phospho alpha D ribosyltransferase, EC 2.4.2.9
   Uracil + PRPP -> PPi + H+ + UMP  (cytosol_0)
   Genes: Limosilactobacillus_mucosae_MAG_01__testmultiplegenomes.RAST.CDS.427

26. ATP:CMP phosphotransferase, EC 2.7.4.14, 2.7.4.25
   ATP + CMP + H+ -> CDP + ADP  (cytosol_0)
   Genes: unknown gene

27. ATP CDP phosphotransferase, EC 2.7.4.6
   CDP + ATP -> CTP + ADP  (cytosol_0)
   Genes: unknown gene

28. 2 Deoxyuridine 5 triphosphate oxydized thioredoxin 2 oxidoreductase, EC 1.17.4.2
   CTP + trdrd -> H2O + dCTP + trdox  (cytosol_0)
   Genes: Limosilactobacillus_mucosae_MAG_01__testmultiplegenomes.RAST.CDS.361

29. NADPH oxidized thioredoxin oxidoreductase, EC 1.6.4.5, 1.8.1.9
   NADPH + H+ + trdox <-> NADP + trdrd  (cytosol_0)
   Genes: Limosilactobacillus_mucosae_MAG_01__testmultiplegenomes.RAST.CDS.160

30. 2 Deoxyuridine 5 triphosphate oxydized thioredoxin 2 oxidoreductase, EC 1.17.4.2
   UTP + trdrd -> H2O + dUTP + trdox  (cytosol_0)
   Genes: Limosilactobacillus_mucosae_MAG_01__testmultiplegenomes.RAST.CDS.361

31. ATP UDP phosphotransferase, EC 2.7.4.6
   ATP + UDP -> UTP + ADP  (cytosol_0)
   Genes: unknown gene

32. UTP L glutamine amido ligase ADP forming, EC 6.3.4.2
   H2O + UTP + ATP + L-Glutamine -> L-Glutamate + Phosphate + ADP + CTP + 2 H+  (cytosol_0)
   Genes: unknown gene

33. ATP:deoxyuridine 5'-phosphotransferase, EC 2.7.1.21
   ATP + Deoxyuridine -> ADP + H+ + dUMP  (cytosol_0)
   Genes: Limosilactobacillus_mucosae_MAG_01__testmultiplegenomes.RAST.CDS.376

34. 2 Deoxyuridine 5 monophosphate phosphohydrolase, EC 3.1.3.5
   H2O + dUMP -> Phosphate + Deoxyuridine  (cytosol_0)
   Genes: Limosilactobacillus_mucosae_MAG_01__testmultiplegenomes.RAST.CDS.501 or Limosilactobacillus_mucosae_MAG_01__testmultiplegenomes.RAST.CDS.201

35. Thymidylate 5'-phosphohydrolase, EC 3.1.3.35, 3.1.3.5
   H2O + dTMP -> Phosphate + Thymidine  (cytosol_0)
   Genes: Limosilactobacillus_mucosae_MAG_01__testmultiplegenomes.RAST.CDS.201 or Limosilactobacillus_mucosae_MAG_01__testmultiplegenomes.RAST.CDS.501

36. ATP:thymidine 5'-phosphotransferase, EC 2.7.1.21
   ATP + Thymidine -> ADP + H+ + dTMP  (cytosol_0)
   Genes: Limosilactobacillus_mucosae_MAG_01__testmultiplegenomes.RAST.CDS.376